One subsystem of Path2Models BMID000000142592, a genome-scale metabolic model of Leuconostoc carnosum (strain JB16): 3 reactions and 1 gene.
The model assigns no subsystems; reactions are grouped by the KEGG pathway of their KEGG reaction, so a group may be only a fragment of its pathway. Arrows are two-way because the pipeline did not curate directions.

1. ATP:FMN adenylyltransferase, EC 2.7.7.2
   H(+) + ATP + flavin mononucleotide <-> diphosphate(3-) + FAD  (intracellular)
   Genes: C270_03215

2. ATP:riboflavin 5'-phosphotransferase, EC 2.7.1.26
   H(+) + flavin mononucleotide + ADP <-> riboflavin + ATP  (intracellular)
   Genes: C270_03215

3. CTP:riboflavin 5'-phosphotransferase, EC 2.7.1.161
   H(+) + CDP + flavin mononucleotide <-> riboflavin + CTP(3-)  (intracellular)
   Genes: C270_03215

Subsystem: Riboflavin metabolism